Nucleotide metabolism - Tumebacillus avium
KEGG pathway tum01232
Organism: Tumebacillus avium (Prokaryotes > Bacteria > Bacilli > Tumebacillus)
Projected from a reference pathway through KEGG orthologs, so not all of it need apply to this organism.
Class: Pathway map

Guanine ribonucleotide biosynthesis, IMP => GDP,GTP (module M00050, complete in this genome)
Step 1: IMP => Xanthosine 5'-phosphate. IMP + NAD+ + H2O <=> Xanthosine 5'-phosphate + NADH + H+ (R01130, EC 1.1.1.205). Catalysed by IMP dehydrogenase: CBW65_07245.
Step 2: Xanthosine 5'-phosphate => GMP. ATP + Xanthosine 5'-phosphate + Ammonia <=> AMP + Diphosphate + GMP (R01230, EC 6.3.5.2). Catalysed by GMP synthase (glutamine-hydrolysing): CBW65_09030. Alternatively: ATP + Xanthosine 5'-phosphate + L-Glutamine + H2O <=> AMP + Diphosphate + GMP + L-Glutamate (R01231, EC 6.3.5.2). Catalysed by GMP synthase (glutamine-hydrolysing): CBW65_09030.
Step 3: GMP <=> GDP. ATP + GMP <=> ADP + GDP (R00332, EC 2.7.4.8). Catalysed by guanylate kinase: CBW65_16450.
Step 4: GDP <=> GTP. ATP + GDP <=> ADP + GTP (R00330, EC 2.7.4.6). Catalysed by nucleoside-diphosphate kinase: CBW65_19790.

Pyrimidine ribonucleotide biosynthesis, UMP => UDP/UTP,CDP/CTP (module M00052, complete in this genome)
Step 1: UMP <=> UDP. ATP + UMP <=> ADP + UDP (R00158, EC 2.7.4.22). Catalysed by uridylate kinase: CBW65_03210, CBW65_17110.
Step 2: UDP <=> UTP. ATP + UDP <=> ADP + UTP (R00156, EC 2.7.4.6). Catalysed by nucleoside-diphosphate kinase: CBW65_19790.
Step 3: UTP => CTP. ATP + UTP + Ammonia <=> ADP + Orthophosphate + CTP (R00571, EC 6.3.4.2). Catalysed by CTP synthase: CBW65_07800. Alternatively: ATP + UTP + L-Glutamine + H2O <=> ADP + Orthophosphate + CTP + L-Glutamate (R00573, EC 6.3.4.2). Catalysed by CTP synthase: CBW65_07800.
Step 4: CTP <=> CDP. ATP + CDP <=> ADP + CTP (R00570, EC 2.7.4.6). Catalysed by nucleoside-diphosphate kinase: CBW65_19790.

Adenine ribonucleotide biosynthesis, IMP => ADP,ATP (module M00049, complete in this genome)
Step 1: IMP => N6-(1,2-Dicarboxyethyl)-AMP. GTP + IMP + L-Aspartate <=> GDP + Orthophosphate + N6-(1,2-Dicarboxyethyl)-AMP (R01135, EC 6.3.4.4). Catalysed by adenylosuccinate synthase: CBW65_06695.
Step 2: N6-(1,2-Dicarboxyethyl)-AMP => AMP. N6-(1,2-Dicarboxyethyl)-AMP <=> Fumarate + AMP (R01083, EC 4.3.2.2). Catalysed by adenylosuccinate lyase: CBW65_09055.
Step 3: AMP <=> ADP. ATP + AMP <=> 2 ADP (R00127, EC 2.7.4.3). Catalysed by adenylate kinase: CBW65_08425.
Step 4: ADP <=> ATP. ATP + NDP <=> ADP + Nucleoside triphosphate (R00331, EC 2.7.4.6). Catalysed by nucleoside-diphosphate kinase: CBW65_19790.

Deoxyribonucleotide biosynthesis, ADP/GDP/CDP/UDP => dATP/dGTP/dCTP/dUTP (module M00053, partly present)
Step 1: ADP => dADP. dADP + Thioredoxin disulfide + H2O <=> Thioredoxin + ADP (R02017, EC 1.17.4.1). Catalysed by ribonucleoside-diphosphate reductase alpha chain: CBW65_13945.
Step 2: dADP <=> dATP. ATP + dADP <=> ADP + dATP (R01137, EC 2.7.4.6). Catalysed by nucleoside-diphosphate kinase: CBW65_19790.
Step 3: New starting compound: GDP => dGDP. dGDP + Thioredoxin disulfide + H2O <=> GDP + Thioredoxin (R02019, EC 1.17.4.1). Catalysed by ribonucleoside-diphosphate reductase alpha chain: CBW65_13945.
Step 4: dGDP <=> dGTP. ATP + dGDP <=> ADP + dGTP (R01857, EC 2.7.4.6). Catalysed by nucleoside-diphosphate kinase: CBW65_19790.
Step 5: New starting compound: CDP => dCDP. dCDP + Thioredoxin disulfide + H2O <=> Thioredoxin + CDP (R02024, EC 1.17.4.1). Catalysed by ribonucleoside-diphosphate reductase alpha chain: CBW65_13945.
Step 6: dCDP <=> dCTP. ATP + dCDP <=> ADP + dCTP (R02326, EC 2.7.4.6). Catalysed by nucleoside-diphosphate kinase: CBW65_19790.
Step 7: New starting compound: UDP <=> dUDP. dUDP + Thioredoxin disulfide + H2O <=> Thioredoxin + UDP (R02018, EC 1.17.4.1). Catalysed by ribonucleoside-diphosphate reductase alpha chain: CBW65_13945.
Step 8: dUDP <=> dUTP. ATP + dUDP <=> ADP + dUTP (R02331, EC 2.7.4.6). Catalysed by nucleoside-diphosphate kinase: CBW65_19790.

Pyrimidine deoxyribonucleotide biosynthesis, UDP => dTTP (module M00938, partly present)
Step 1: UDP <=> dUDP. Reaction R02018 (CBW65_13945), as in step 7 of module M00053.
Step 2: dUDP <=> dUTP. Reaction R02331 (CBW65_19790), as in step 8 of module M00053.
Step 3: dUTP => dUMP. Reaction R02100. No gene is listed for this step.
Step 4: dUMP => dTMP. 5,10-Methylenetetrahydrofolate + dUMP + NADPH + H+ <=> Tetrahydrofolate + dTMP + NADP+ (R06613, EC 2.1.1.148). Catalysed by thymidylate synthase (FAD): CBW65_17485.
Step 5: dTMP => dTDP. ATP + dTMP <=> ADP + dTDP (R02094, EC 2.7.4.9). Catalysed by dTMP kinase: CBW65_07500, CBW65_19610.
Step 6: dTDP <=> dTTP. ATP + dTDP <=> ADP + dTTP (R02093, EC 2.7.4.6). Catalysed by nucleoside-diphosphate kinase: CBW65_19790.

Adenine ribonucleotide degradation, AMP => Urate (module M00958, partly present)
Step 1: AMP => IMP. Reaction R00181. No gene is listed for this step.
Step 2: IMP => Inosine. IMP + H2O <=> Inosine + Orthophosphate (R01126, EC 3.1.3.5). Catalysed by 5'-nucleotidase: CBW65_00965, CBW65_13515; 5'/3'-nucleotidase: CBW65_19455.
Step 3: From the substrate of step 1: AMP => Adenosine. AMP + H2O <=> Adenosine + Orthophosphate (R00183, EC 3.1.3.5). Catalysed by 5'-nucleotidase: CBW65_00965, CBW65_13515; 5'/3'-nucleotidase: CBW65_19455.
Step 4: Adenosine => Inosine. Adenosine + H2O <=> Inosine + Ammonia (R01560, EC 3.5.4.4). Catalysed by purine-nucleoside/S-methyl-5'-thioadenosine phosphorylase / adenosine deaminase: CBW65_15985.
Step 5: Inosine <=> Hypoxanthine. Inosine + Orthophosphate <=> Hypoxanthine + alpha-D-Ribose 1-phosphate (R01863, EC 2.4.2.1). Catalysed by purine-nucleoside phosphorylase: CBW65_06010; purine-nucleoside/S-methyl-5'-thioadenosine phosphorylase / adenosine deaminase: CBW65_15985.
Step 6: Hypoxanthine => Xanthine. Reaction R01768 or R01769. No gene is listed for this step.
Step 7: Xanthine => Urate. Reaction R02103 or R02107. No gene is listed for this step.

Guanine ribonucleotide degradation, GMP => Urate (module M00959, partly present)
Step 1: GMP => Guanosine. GMP + H2O <=> Guanosine + Orthophosphate (R01227, EC 3.1.3.5). Catalysed by 5'-nucleotidase: CBW65_00965, CBW65_13515; 5'/3'-nucleotidase: CBW65_19455.
Step 2: Guanosine <=> Guanine. Guanosine + Orthophosphate <=> Guanine + alpha-D-Ribose 1-phosphate (R02147, EC 2.4.2.1). Catalysed by purine-nucleoside phosphorylase: CBW65_06010; purine-nucleoside/S-methyl-5'-thioadenosine phosphorylase / adenosine deaminase: CBW65_15985.
Step 3: Guanine => Xanthine. Reaction R01676. No gene is listed for this step.
Step 4: Xanthine => Urate. Reaction R02103 or R02107. No gene is listed for this step.

Further reactions
- Adenine <=> AMP. AMP + Diphosphate <=> Adenine + 5-Phospho-alpha-D-ribose 1-diphosphate (R00190, EC 2.4.2.7). Catalysed by adenine phosphoribosyltransferase: CBW65_23785.
- Hypoxanthine => IMP. IMP + Diphosphate <=> Hypoxanthine + 5-Phospho-alpha-D-ribose 1-diphosphate (R01132, EC 2.4.2.8). Catalysed by hypoxanthine phosphoribosyltransferase: CBW65_00610, CBW65_05445.
- Deoxyguanosine => dGMP. ATP + Deoxyguanosine <=> ADP + dGMP (R01967, EC 2.7.1.113). Catalysed by deoxyguanosine kinase: CBW65_07280.
- dGMP => Deoxyguanosine. dGMP + H2O <=> Deoxyguanosine + Orthophosphate (R01968, EC 3.1.3.5). Catalysed by 5'-nucleotidase: CBW65_00965, CBW65_13515; 5'/3'-nucleotidase: CBW65_19455.
- Deoxyguanosine <=> Guanine. Deoxyguanosine + Orthophosphate <=> Guanine + 2-Deoxy-D-ribose 1-phosphate (R01969, EC 2.4.2.1). Catalysed by purine-nucleoside phosphorylase: CBW65_06010.
- Guanine => GMP. GMP + Diphosphate <=> Guanine + 5-Phospho-alpha-D-ribose 1-diphosphate (R01229, EC 2.4.2.8). Catalysed by hypoxanthine phosphoribosyltransferase: CBW65_00610, CBW65_05445.
- dGMP <=> dGDP. ATP + dGMP <=> ADP + dGDP (R02090, EC 2.7.4.8). Catalysed by guanylate kinase: CBW65_16450.
- Uracil => UMP. UMP + Diphosphate <=> Uracil + 5-Phospho-alpha-D-ribose 1-diphosphate (R00966, EC 2.4.2.9). Catalysed by uracil phosphoribosyltransferase: CBW65_05205; pyrimidine operon attenuation protein / uracil phosphoribosyltransferase: CBW65_16235.
- UMP => Uridine. UMP + H2O <=> Uridine + Orthophosphate (R00963, EC 3.1.3.5, 3.1.3.-). Catalysed by 5'-nucleotidase: CBW65_00965, CBW65_13515; 5'/3'-nucleotidase: CBW65_19455; pyrimidine 5'-nucleotidase: CBW65_15155.
- Uridine => UMP. ATP + Uridine <=> ADP + UMP (R00964, EC 2.7.1.48). Catalysed by uridine kinase: CBW65_10135, CBW65_22965.
- Uridine => UMP. GTP + Uridine <=> GDP + UMP (R00968, EC 2.7.1.48). Catalysed by uridine kinase: CBW65_10135, CBW65_22965.
- Uridine <=> Uracil. Uridine + Orthophosphate <=> Uracil + alpha-D-Ribose 1-phosphate (R01876, EC 2.4.2.2). Catalysed by pyrimidine-nucleoside phosphorylase: deoA (CBW65_21035).
- CMP => Cytidine. CMP + H2O <=> Cytidine + Orthophosphate (R00511, EC 3.1.3.5, 3.1.3.-). Catalysed by 5'-nucleotidase: CBW65_00965, CBW65_13515; 5'/3'-nucleotidase: CBW65_19455; pyrimidine 5'-nucleotidase: CBW65_15155.
- Cytidine => CMP. ATP + Cytidine <=> ADP + CMP (R00513, EC 2.7.1.48). Catalysed by uridine kinase: CBW65_10135, CBW65_22965.
- CMP <=> CDP. ATP + CMP <=> ADP + CDP (R00512, EC 2.7.4.25). Catalysed by CMP/dCMP kinase: CBW65_20155.
- Cytidine => CMP. GTP + Cytidine <=> GDP + CMP (R00517, EC 2.7.1.48). Catalysed by uridine kinase: CBW65_10135, CBW65_22965.
- Cytidine => Uridine. Cytidine + H2O <=> Uridine + Ammonia (R01878, EC 3.5.4.5). Catalysed by cytidine deaminase: CBW65_14215.
- Cytidine <=> Cytosine. Cytidine + Orthophosphate <=> Cytosine + alpha-D-Ribose 1-phosphate (R02296, EC 2.4.2.2). Catalysed by pyrimidine-nucleoside phosphorylase: deoA.
- dCMP => dUMP. dCMP + H2O <=> dUMP + Ammonia (R01663, EC 3.5.4.12). Catalysed by dCMP deaminase: CBW65_05485.
- dUMP => dUDP. ATP + dUMP <=> ADP + dUDP (R02098, EC 2.7.4.9). Catalysed by dTMP kinase: CBW65_07500, CBW65_19610.
- dUMP => Deoxyuridine. dUMP + H2O <=> Deoxyuridine + Orthophosphate (R02102, EC 3.1.3.5, 3.1.3.-). Catalysed by 5'-nucleotidase: CBW65_00965, CBW65_13515; 5'/3'-nucleotidase: CBW65_19455; pyrimidine 5'-nucleotidase: CBW65_15155.
- Deoxyuridine => dUMP. ATP + Deoxyuridine <=> ADP + dUMP (R02099, EC 2.7.1.21). Catalysed by thymidine kinase: CBW65_05310.
- dCMP => Deoxycytidine. dCMP + H2O <=> Deoxycytidine + Orthophosphate (R01664, EC 3.1.3.5, 3.1.3.-). Catalysed by 5'-nucleotidase: CBW65_00965, CBW65_13515; 5'/3'-nucleotidase: CBW65_19455; pyrimidine 5'-nucleotidase: CBW65_15155.
- Deoxycytidine => dCMP. ATP + Deoxycytidine <=> ADP + dCMP (R01666, EC 2.7.1.74). Catalysed by deoxyadenosine/deoxycytidine kinase: CBW65_07275.
- dCMP <=> dCDP. ATP + dCMP <=> ADP + dCDP (R01665, EC 2.7.4.25). Catalysed by CMP/dCMP kinase: CBW65_20155.
- Deoxycytidine => Deoxyuridine. Deoxycytidine + H2O <=> Deoxyuridine + Ammonia (R02485, EC 3.5.4.5). Catalysed by cytidine deaminase: CBW65_14215.
- dTMP => Thymidine. dTMP + H2O <=> Thymidine + Orthophosphate (R01569, EC 3.1.3.5, 3.1.3.-). Catalysed by 5'-nucleotidase: CBW65_00965, CBW65_13515; 5'/3'-nucleotidase: CBW65_19455; pyrimidine 5'-nucleotidase: CBW65_15155.
- Thymidine => dTMP. ATP + Thymidine <=> ADP + dTMP (R01567, EC 2.7.1.21). Catalysed by thymidine kinase: CBW65_05310.
- Thymidine <=> Thymine. Thymidine + Orthophosphate <=> Thymine + 2-Deoxy-D-ribose 1-phosphate (R01570, EC 2.4.2.2). Catalysed by pyrimidine-nucleoside phosphorylase: deoA.
- dTTP => dTMP. dTTP + H2O <=> dTMP + Diphosphate (R11323, EC 3.6.1.-). Catalysed by nucleoside triphosphate pyrophosphatase: CBW65_21590.
- Adenosine <=> Adenine. Adenosine + Orthophosphate <=> Adenine + alpha-D-Ribose 1-phosphate (R01561, EC 2.4.2.1). Catalysed by purine-nucleoside phosphorylase: CBW65_06010; purine-nucleoside/S-methyl-5'-thioadenosine phosphorylase / adenosine deaminase: CBW65_15985.
- Xanthine => Xanthosine 5'-phosphate. Xanthosine 5'-phosphate + Diphosphate <=> Xanthine + 5-Phospho-alpha-D-ribose 1-diphosphate (R02142, EC 2.4.2.8). Catalysed by hypoxanthine phosphoribosyltransferase: CBW65_00610, CBW65_05445.
- Xanthosine 5'-phosphate => Xanthosine. Xanthosine 5'-phosphate + H2O <=> Xanthosine + Orthophosphate (R02719, EC 3.1.3.5). Catalysed by 5'-nucleotidase: CBW65_00965, CBW65_13515; 5'/3'-nucleotidase: CBW65_19455.
- Xanthosine <=> Xanthine. Xanthosine + Orthophosphate <=> Xanthine + alpha-D-Ribose 1-phosphate (R02297, EC 2.4.2.1). Catalysed by purine-nucleoside phosphorylase: CBW65_06010.
- UTP => UMP. UTP + H2O <=> UMP + Diphosphate (R00662, EC 3.6.1.-). Catalysed by nucleoside triphosphate pyrophosphatase: CBW65_21590.
- CTP => CMP. CTP + H2O <=> CMP + Diphosphate (R00515, EC 3.6.1.-). Catalysed by nucleoside triphosphate pyrophosphatase: CBW65_21590.
- XTP => Xanthosine 5'-phosphate. XTP + H2O <=> Xanthosine 5'-phosphate + Diphosphate (R02720, EC 3.6.1.66). Catalysed by XTP/dITP diphosphohydrolase: CBW65_21885.
- dIDP <=> dITP. ATP + dIDP <=> ADP + dITP (R03530, EC 2.7.4.6). Catalysed by nucleoside-diphosphate kinase: CBW65_19790.
- dITP => 2'-Deoxyinosine 5'-phosphate. dITP + H2O <=> 2'-Deoxyinosine 5'-phosphate + Diphosphate (R03531, EC 3.6.1.66). Catalysed by XTP/dITP diphosphohydrolase: CBW65_21885.
- 2'-Deoxyinosine 5'-phosphate => Deoxyinosine. 2'-Deoxyinosine 5'-phosphate + H2O <=> Deoxyinosine + Orthophosphate (R12958, EC 3.1.3.5). Catalysed by 5'-nucleotidase: CBW65_00965, CBW65_13515; 5'/3'-nucleotidase: CBW65_19455.
- Deoxyinosine <=> Hypoxanthine. Deoxyinosine + Orthophosphate <=> Hypoxanthine + 2-Deoxy-D-ribose 1-phosphate (R02748, EC 2.4.2.1). Catalysed by purine-nucleoside phosphorylase: CBW65_06010.
- IDP <=> ITP. ATP + IDP <=> ADP + ITP (R00722, EC 2.7.4.6). Catalysed by nucleoside-diphosphate kinase: CBW65_19790.
- dAMP <=> dADP. ATP + dAMP <=> ADP + dADP (R01547, EC 2.7.4.3). Catalysed by adenylate kinase: CBW65_08425.
- dAMP => Deoxyadenosine. dAMP + H2O <=> Deoxyadenosine + Orthophosphate (R02088, EC 3.1.3.5). Catalysed by 5'-nucleotidase: CBW65_00965, CBW65_13515; 5'/3'-nucleotidase: CBW65_19455.
- Deoxyadenosine => dAMP. ATP + Deoxyadenosine <=> ADP + dAMP (R02089, EC 2.7.1.76). Catalysed by deoxyadenosine/deoxycytidine kinase: CBW65_07275.
- Deoxyadenosine <=> Adenine. Deoxyadenosine + Orthophosphate <=> Adenine + 2-Deoxy-D-ribose 1-phosphate (R02557, EC 2.4.2.1). Catalysed by purine-nucleoside phosphorylase: CBW65_06010.

Modules complete in this genome
- Adenine ribonucleotide biosynthesis, IMP => ADP,ATP (M00049)
- Guanine ribonucleotide biosynthesis, IMP => GDP,GTP (M00050)
- Pyrimidine ribonucleotide biosynthesis, UMP => UDP/UTP,CDP/CTP (M00052)
